One subsystem of Carnobacterium_maltaromaticum_A41_bc85__testmultiplegenomes.RAST.fbamodel (TheMEMOLab/SalmonMicrobialGenomeAtlas_SMGA), a genome-scale metabolic model of Carnobacterium maltaromaticum: 75 reactions and 76 genes.
The model file names no subsystems; reactions are grouped by the subsystem or pathway that their identifiers have in BiGG, VMH, KEGG or MetaCyc, so a group may be only a fragment of its pathway.

1. ATP:AMP phosphotransferase, EC 2.7.4.3
   ATP + AMP + H+ <=> 2 ADP  (cytosol_0)
   Genes: Carnobacterium_maltaromaticum_A41_bc85__testmultiplegenomes.RAST.CDS.3980 or Carnobacterium_maltaromaticum_A41_bc85__testmultiplegenomes.RAST.CDS.3981

2. XTP pyrophosphohydrolase, EC 3.6.1.-, 3.6.1.19, 3.6.1.66
   H2O + XTP => PPi + 2 H+ + XMP  (cytosol_0)
   Genes: Carnobacterium_maltaromaticum_A41_bc85__testmultiplegenomes.RAST.CDS.2572

3. Xanthosine-5'-phosphate:L-glutamine amido-ligase (AMP-forming), EC 6.3.5.2
   H2O + ATP + L-Glutamine + XMP => PPi + AMP + L-Glutamate + 3 H+ + GMP  (cytosol_0)
   Genes: Carnobacterium_maltaromaticum_A41_bc85__testmultiplegenomes.RAST.CDS.3338 or Carnobacterium_maltaromaticum_A41_bc85__testmultiplegenomes.RAST.CDS.3338

4. Guanosine 5'-monophosphate phosphohydrolase, EC 3.1.3.5
   H2O + GMP => Phosphate + Guanosine  (cytosol_0)
   Genes: Carnobacterium_maltaromaticum_A41_bc85__testmultiplegenomes.RAST.CDS.223 or Carnobacterium_maltaromaticum_A41_bc85__testmultiplegenomes.RAST.CDS.4123 or Carnobacterium_maltaromaticum_A41_bc85__testmultiplegenomes.RAST.CDS.4124 or Carnobacterium_maltaromaticum_A41_bc85__testmultiplegenomes.RAST.CDS.224 or Carnobacterium_maltaromaticum_A41_bc85__testmultiplegenomes.RAST.CDS.4125

5. guanosine phosphate alpha D ribosyltransferase, EC 2.4.2.1, 2.4.2.15
   Phosphate + Guanosine <=> Guanine + Ribose 1-phosphate  (cytosol_0)
   Genes: Carnobacterium_maltaromaticum_A41_bc85__testmultiplegenomes.RAST.CDS.1807 or Carnobacterium_maltaromaticum_A41_bc85__testmultiplegenomes.RAST.CDS.1893 or Carnobacterium_maltaromaticum_A41_bc85__testmultiplegenomes.RAST.CDS.3213

6. GMP diphosphate 5 phospho alpha D ribosyltransferase, EC 2.4.2.22, 2.4.2.7, 2.4.2.8
   PRPP + Guanine => PPi + H+ + GMP  (cytosol_0)
   Genes: Carnobacterium_maltaromaticum_A41_bc85__testmultiplegenomes.RAST.CDS.73 or Carnobacterium_maltaromaticum_A41_bc85__testmultiplegenomes.RAST.CDS.584

7. ATP GMP phosphotransferase, EC 2.7.4.8
   ATP + H+ + GMP <=> ADP + GDP  (cytosol_0)
   Genes: Carnobacterium_maltaromaticum_A41_bc85__testmultiplegenomes.RAST.CDS.1728

8. Deoxyguanosine:orthophosphate ribosyltransferase, EC 2.4.2.1, 2.4.2.4
   Phosphate + Deoxyguanosine <=> Guanine + deoxyribose-1-phosphate  (cytosol_0)
   Genes: Carnobacterium_maltaromaticum_A41_bc85__testmultiplegenomes.RAST.CDS.3213 or Carnobacterium_maltaromaticum_A41_bc85__testmultiplegenomes.RAST.CDS.1893 or Carnobacterium_maltaromaticum_A41_bc85__testmultiplegenomes.RAST.CDS.1807

9. Guanosine ribohydrolase, EC 3.2.2.1, 3.2.2.8
   H2O + Guanosine <=> D-Ribose + Guanine  (cytosol_0)
   Genes: Carnobacterium_maltaromaticum_A41_bc85__testmultiplegenomes.RAST.CDS.1538 or Carnobacterium_maltaromaticum_A41_bc85__testmultiplegenomes.RAST.CDS.1539

10. Adenosine ribohydrolase, EC 3.2.2.1, 3.2.2.7, 3.2.2.8
   H2O + Adenosine <=> D-Ribose + Adenine  (cytosol_0)
   Genes: Carnobacterium_maltaromaticum_A41_bc85__testmultiplegenomes.RAST.CDS.1538 or Carnobacterium_maltaromaticum_A41_bc85__testmultiplegenomes.RAST.CDS.1539

11. Xanthosine ribohydrolase, EC 3.2.2.1, 3.2.2.8
   H2O + Xanthosine <=> D-Ribose + XAN  (cytosol_0)
   Genes: Carnobacterium_maltaromaticum_A41_bc85__testmultiplegenomes.RAST.CDS.1538 or Carnobacterium_maltaromaticum_A41_bc85__testmultiplegenomes.RAST.CDS.1539

12. Inosine ribohydrolase, EC 3.2.2.1, 3.2.2.2, 3.2.2.8
   H2O + Inosine <=> D-Ribose + HYXN  (cytosol_0)
   Genes: Carnobacterium_maltaromaticum_A41_bc85__testmultiplegenomes.RAST.CDS.1539 or Carnobacterium_maltaromaticum_A41_bc85__testmultiplegenomes.RAST.CDS.1538

13. IMP diphosphate phospho D ribosyltransferase, EC 2.4.2.8
   PRPP + HYXN => PPi + H+ + IMP  (cytosol_0)
   Genes: Carnobacterium_maltaromaticum_A41_bc85__testmultiplegenomes.RAST.CDS.73 or Carnobacterium_maltaromaticum_A41_bc85__testmultiplegenomes.RAST.CDS.584

14. IMP:L-aspartate ligase (GDP-forming), EC 6.3.4.4
   GTP + L-Aspartate + IMP => Phosphate + GDP + 2 H+ + Adenylosuccinate  (cytosol_0)
   Genes: Carnobacterium_maltaromaticum_A41_bc85__testmultiplegenomes.RAST.CDS.30 or Carnobacterium_maltaromaticum_A41_bc85__testmultiplegenomes.RAST.CDS.29

15. N6 1 2 dicarboxyethylAMP AMP lyase fumarate forming, EC 4.3.2.2
   Adenylosuccinate <=> AMP + Fumarate  (cytosol_0)
   Genes: Carnobacterium_maltaromaticum_A41_bc85__testmultiplegenomes.RAST.CDS.1039 or Carnobacterium_maltaromaticum_A41_bc85__testmultiplegenomes.RAST.CDS.1039

16. 1 5 Phosphoribosyl 5 amino 4 N succinocarboxamide imidazole AMP lyase, EC 4.3.2.2
   SAICAR <=> H+ + Fumarate + AICAR  (cytosol_0)
   Genes: Carnobacterium_maltaromaticum_A41_bc85__testmultiplegenomes.RAST.CDS.1039

17. 1 5 Phosphoribosyl 5 amino 4 imidazolecarboxamide pyrophosphate phosphoribosyltransferase, EC 2.4.2.7
   PPi + H+ + AICAR <=> PRPP + 5-Amino-4-imidazolecarboxyamide  (cytosol_0)
   Genes: Carnobacterium_maltaromaticum_A41_bc85__testmultiplegenomes.RAST.CDS.2301

18. AMP diphosphate phospho D ribosyltransferase, EC 2.4.2.7, 2.4.2.8
   PRPP + Adenine => PPi + AMP + H+  (cytosol_0)
   Genes: Carnobacterium_maltaromaticum_A41_bc85__testmultiplegenomes.RAST.CDS.2301

19. 5 phosphoribosylamine diphosphate phospho alpha D ribosyltransferase glutamate amidating, EC 2.4.2.14
   H2O + L-Glutamine + PRPP => PPi + L-Glutamate + H+ + 5-Phosphoribosylamine  (cytosol_0)
   Genes: Carnobacterium_maltaromaticum_A41_bc85__testmultiplegenomes.RAST.CDS.2957 or Carnobacterium_maltaromaticum_A41_bc85__testmultiplegenomes.RAST.CDS.2958

20. 5-Phospho-D-ribosylamine:glycine ligase (ADP-forming), EC 6.3.4.13
   ATP + Glycine + 5-Phosphoribosylamine => ADP + Phosphate + H+ + GAR  (cytosol_0)
   Genes: Carnobacterium_maltaromaticum_A41_bc85__testmultiplegenomes.RAST.CDS.2952

21. 10 Formyltetrahydrofolate 5 phosphoribosylglycinamide formyltransferase, EC 2.1.2.2
   10-Formyltetrahydrofolate + GAR <=> H+ + Tetrahydrofolate + N-Formyl-GAR  (cytosol_0)
   Genes: Carnobacterium_maltaromaticum_A41_bc85__testmultiplegenomes.RAST.CDS.2955

22. 10 Formyltetrahydrofolate 5 phosphoribosyl 5 amino 4 imidazolecarboxamide formyltransferase, EC 2.1.2.3
   10-Formyltetrahydrofolate + AICAR <=> Tetrahydrofolate + FAICAR  (cytosol_0)
   Genes: Carnobacterium_maltaromaticum_A41_bc85__testmultiplegenomes.RAST.CDS.2954 or Carnobacterium_maltaromaticum_A41_bc85__testmultiplegenomes.RAST.CDS.2953

23. IMP 1,2-hydrolase (decyclizing), EC 2.1.2.3, 3.5.4.10
   H2O + IMP <=> FAICAR  (cytosol_0)
   Genes: Carnobacterium_maltaromaticum_A41_bc85__testmultiplegenomes.RAST.CDS.2953 or Carnobacterium_maltaromaticum_A41_bc85__testmultiplegenomes.RAST.CDS.2954

24. 5 Phosphoribosylformylglycinamide L glutamine amido ligase ADP forming, EC 6.3.5.3
   H2O + ATP + L-Glutamine + N-Formyl-GAR => ADP + Phosphate + L-Glutamate + H+ + 5'-Phosphoribosylformylglycinamidine  (cytosol_0)
   Genes: Carnobacterium_maltaromaticum_A41_bc85__testmultiplegenomes.RAST.CDS.2962 and Carnobacterium_maltaromaticum_A41_bc85__testmultiplegenomes.RAST.CDS.2963 and (Carnobacterium_maltaromaticum_A41_bc85__testmultiplegenomes.RAST.CDS.2960 or Carnobacterium_maltaromaticum_A41_bc85__testmultiplegenomes.RAST.CDS.2961 or Carnobacterium_maltaromaticum_A41_bc85__testmultiplegenomes.RAST.CDS.2959)

25. 2 Formamido N1 5 phosphoribosylacetamidine cyclo ligase ADP forming, EC 6.3.3.1
   ATP + 5'-Phosphoribosylformylglycinamidine => ADP + Phosphate + H+ + AIR  (cytosol_0)
   Genes: Carnobacterium_maltaromaticum_A41_bc85__testmultiplegenomes.RAST.CDS.2956

26. 5 amino 1 5 phospho D ribosylimidazole carbon dioxide ligase ADP forming, EC 6.3.4.18
   ATP + H2CO3 + AIR => ADP + Phosphate + H+ + 5-phosphoribosyl-5-carboxyaminoimidazole  (cytosol_0)
   Genes: Carnobacterium_maltaromaticum_A41_bc85__testmultiplegenomes.RAST.CDS.1038 or Carnobacterium_maltaromaticum_A41_bc85__testmultiplegenomes.RAST.CDS.1037

27. 5-carboxyamino-1-(5-phospho-D-ribosyl)imidazole carboxymutase, EC 5.4.99.18
   5-phosphoribosyl-5-carboxyaminoimidazole <=> 5'-Phosphoribosyl-4-carboxy-5-aminoimidazole  (cytosol_0)
   Genes: Carnobacterium_maltaromaticum_A41_bc85__testmultiplegenomes.RAST.CDS.1036

28. 1 5 Phosphoribosyl 5 amino 4 carboxyimidazole L aspartate ligase ADP forming, EC 6.3.2.6
   ATP + L-Aspartate + 5'-Phosphoribosyl-4-carboxy-5-aminoimidazole => ADP + Phosphate + H+ + SAICAR  (cytosol_0)
   Genes: Carnobacterium_maltaromaticum_A41_bc85__testmultiplegenomes.RAST.CDS.2964

29. XMP:pyrophosphate phosphoribosyltransferase, EC 2.4.2.22, 2.4.2.8
   PRPP + XAN => PPi + H+ + XMP  (cytosol_0)
   Genes: Carnobacterium_maltaromaticum_A41_bc85__testmultiplegenomes.RAST.CDS.1031

30. Xanthosine 5'-phosphate phosphohydrolase, EC 3.1.3.5
   H2O + XMP => Phosphate + Xanthosine  (cytosol_0)
   Genes: Carnobacterium_maltaromaticum_A41_bc85__testmultiplegenomes.RAST.CDS.4124 or Carnobacterium_maltaromaticum_A41_bc85__testmultiplegenomes.RAST.CDS.224 or Carnobacterium_maltaromaticum_A41_bc85__testmultiplegenomes.RAST.CDS.4125 or Carnobacterium_maltaromaticum_A41_bc85__testmultiplegenomes.RAST.CDS.223 or Carnobacterium_maltaromaticum_A41_bc85__testmultiplegenomes.RAST.CDS.4123

31. Xanthosine:orthophosphate ribosyltransferase, EC 2.4.2.-, 2.4.2.1
   Phosphate + Xanthosine <=> XAN + Ribose 1-phosphate  (cytosol_0)
   Genes: Carnobacterium_maltaromaticum_A41_bc85__testmultiplegenomes.RAST.CDS.1807 or Carnobacterium_maltaromaticum_A41_bc85__testmultiplegenomes.RAST.CDS.3213 or Carnobacterium_maltaromaticum_A41_bc85__testmultiplegenomes.RAST.CDS.1893

32. inosine phosphate alpha D ribosyltransferase, EC 2.4.2.1, 2.4.2.15
   Phosphate + Inosine <=> HYXN + Ribose 1-phosphate  (cytosol_0)
   Genes: Carnobacterium_maltaromaticum_A41_bc85__testmultiplegenomes.RAST.CDS.1807 or Carnobacterium_maltaromaticum_A41_bc85__testmultiplegenomes.RAST.CDS.1893 or Carnobacterium_maltaromaticum_A41_bc85__testmultiplegenomes.RAST.CDS.3213

33. Deoxyinosine:orthophosphate ribosyltransferase, EC 2.4.2.1, 2.4.2.4
   Phosphate + Deoxyinosine <=> HYXN + deoxyribose-1-phosphate  (cytosol_0)
   Genes: Carnobacterium_maltaromaticum_A41_bc85__testmultiplegenomes.RAST.CDS.1807 or Carnobacterium_maltaromaticum_A41_bc85__testmultiplegenomes.RAST.CDS.3213 or Carnobacterium_maltaromaticum_A41_bc85__testmultiplegenomes.RAST.CDS.1893

34. Deoxyadenosine:orthophosphate ribosyltransferase, EC 2.4.2.1
   Phosphate + Deoxyadenosine <=> Adenine + deoxyribose-1-phosphate  (cytosol_0)
   Genes: Carnobacterium_maltaromaticum_A41_bc85__testmultiplegenomes.RAST.CDS.1807 or Carnobacterium_maltaromaticum_A41_bc85__testmultiplegenomes.RAST.CDS.1893 or Carnobacterium_maltaromaticum_A41_bc85__testmultiplegenomes.RAST.CDS.3213

35. Adenine aminohydrolase, EC 3.5.4.2
   H2O + H+ + Adenine => NH3 + HYXN  (cytosol_0)
   Genes: Carnobacterium_maltaromaticum_A41_bc85__testmultiplegenomes.RAST.CDS.4085

36. Adenosine phosphate alpha D ribosyltransferase, EC 2.4.2.1
   Phosphate + Adenosine <=> Adenine + Ribose 1-phosphate  (cytosol_0)
   Genes: Carnobacterium_maltaromaticum_A41_bc85__testmultiplegenomes.RAST.CDS.3213 or Carnobacterium_maltaromaticum_A41_bc85__testmultiplegenomes.RAST.CDS.1893 or Carnobacterium_maltaromaticum_A41_bc85__testmultiplegenomes.RAST.CDS.1807

37. IMP:NAD+ oxidoreductase, EC 1.1.1.205
   H2O + NAD + IMP <=> NADH + H+ + XMP  (cytosol_0)
   Genes: Carnobacterium_maltaromaticum_A41_bc85__testmultiplegenomes.RAST.CDS.236 or Carnobacterium_maltaromaticum_A41_bc85__testmultiplegenomes.RAST.CDS.237

38. Inosine 5'-monophosphate phosphohydrolase, EC 3.1.3.5, 3.1.3.99
   H2O + IMP => Phosphate + Inosine  (cytosol_0)
   Genes: Carnobacterium_maltaromaticum_A41_bc85__testmultiplegenomes.RAST.CDS.4125 or Carnobacterium_maltaromaticum_A41_bc85__testmultiplegenomes.RAST.CDS.224 or Carnobacterium_maltaromaticum_A41_bc85__testmultiplegenomes.RAST.CDS.4124 or Carnobacterium_maltaromaticum_A41_bc85__testmultiplegenomes.RAST.CDS.223 or Carnobacterium_maltaromaticum_A41_bc85__testmultiplegenomes.RAST.CDS.4123

39. guanosine 3 5 bisdiphosphate 3 diphosphohydrolase, EC 3.1.7.2
   H2O + Guanosine 3',5'-bis(diphosphate) => PPi + GDP  (cytosol_0)
   Genes: Carnobacterium_maltaromaticum_A41_bc85__testmultiplegenomes.RAST.CDS.2117 or Carnobacterium_maltaromaticum_A41_bc85__testmultiplegenomes.RAST.CDS.2116 or Carnobacterium_maltaromaticum_A41_bc85__testmultiplegenomes.RAST.CDS.2118

40. Inosine 5'-triphosphate pyrophosphohydrolase, EC 3.6.1.-, 3.6.1.19, 3.6.1.8
   H2O + ITP => PPi + 2 H+ + IMP  (cytosol_0)
   Genes: Carnobacterium_maltaromaticum_A41_bc85__testmultiplegenomes.RAST.CDS.2572

41. 2 Deoxyguanosine 5 triphosphate oxydized thioredoxin 2 oxidoreductase, EC 1.17.4.2
   GTP + trdrd => H2O + dGTP + trdox  (cytosol_0)
   Genes: Carnobacterium_maltaromaticum_A41_bc85__testmultiplegenomes.RAST.CDS.1375

42. dGTP pyruvate 2 O phosphotransferase, EC 2.7.1.40
   Pyruvate + dGTP <=> Phosphoenolpyruvate + H+ + dGDP  (cytosol_0)
   Genes: Carnobacterium_maltaromaticum_A41_bc85__testmultiplegenomes.RAST.CDS.1797 or Carnobacterium_maltaromaticum_A41_bc85__testmultiplegenomes.RAST.CDS.1798

43. dATP pyruvate 2 O phosphotransferase, EC 2.7.1.40
   Pyruvate + dATP <=> Phosphoenolpyruvate + H+ + dADP  (cytosol_0)
   Genes: Carnobacterium_maltaromaticum_A41_bc85__testmultiplegenomes.RAST.CDS.1798 or Carnobacterium_maltaromaticum_A41_bc85__testmultiplegenomes.RAST.CDS.1797

44. ATP dAMP phosphotransferase, EC 2.7.4.11, 2.7.4.3
   ATP + H+ + dAMP <=> ADP + dADP  (cytosol_0)
   Genes: Carnobacterium_maltaromaticum_A41_bc85__testmultiplegenomes.RAST.CDS.3981 or Carnobacterium_maltaromaticum_A41_bc85__testmultiplegenomes.RAST.CDS.3980

45. ATP:(d)GMP phosphotransferase, EC 2.7.4.12, 2.7.4.8
   ATP + H+ + dGMP <=> ADP + dGDP  (cytosol_0)
   Genes: Carnobacterium_maltaromaticum_A41_bc85__testmultiplegenomes.RAST.CDS.1728

46. dGTP triphosphohydrolase, EC 3.1.5.1
   H2O + dGTP <=> Deoxyguanosine + Triphosphate  (cytosol_0)
   Genes: Carnobacterium_maltaromaticum_A41_bc85__testmultiplegenomes.RAST.CDS.1262 or Carnobacterium_maltaromaticum_A41_bc85__testmultiplegenomes.RAST.CDS.3266

47. ATP:deoxyguanosine 5'-phosphotransferase, EC 2.7.1.113
   ATP + Deoxyguanosine => ADP + H+ + dGMP  (cytosol_0)
   Genes: Carnobacterium_maltaromaticum_A41_bc85__testmultiplegenomes.RAST.CDS.2878 and Carnobacterium_maltaromaticum_A41_bc85__testmultiplegenomes.RAST.CDS.2878

48. 2'-Deoxyguanosine 5'-monophosphate phosphohydrolase, EC 3.1.3.5
   H2O + dGMP => Phosphate + Deoxyguanosine  (cytosol_0)
   Genes: (Carnobacterium_maltaromaticum_A41_bc85__testmultiplegenomes.RAST.CDS.4125 or Carnobacterium_maltaromaticum_A41_bc85__testmultiplegenomes.RAST.CDS.224 or Carnobacterium_maltaromaticum_A41_bc85__testmultiplegenomes.RAST.CDS.4124 or Carnobacterium_maltaromaticum_A41_bc85__testmultiplegenomes.RAST.CDS.4123 or Carnobacterium_maltaromaticum_A41_bc85__testmultiplegenomes.RAST.CDS.223) or (Carnobacterium_maltaromaticum_A41_bc85__testmultiplegenomes.RAST.CDS.3082 or Carnobacterium_maltaromaticum_A41_bc85__testmultiplegenomes.RAST.CDS.3083)

49. 2 Deoxyguanosine 5 triphosphate diphosphohydrolase, EC 3.6.1.-, 3.6.1.19
   H2O + dGTP => PPi + 2 H+ + dGMP  (cytosol_0)
   Genes: Carnobacterium_maltaromaticum_A41_bc85__testmultiplegenomes.RAST.CDS.579

50. rxn04457
   5-Hydroxy-2-oxo-4-ureido-2,5-dihydro-1H-imidazole-5-carboxylate => CO2 + (R)-Allantoin  (cytosol_0)
   Genes: unknown gene

51. Adenosine 5'-monophosphate phosphohydrolase, EC 3.1.3.5
   H2O + AMP => Phosphate + Adenosine  (cytosol_0)
   Genes: Carnobacterium_maltaromaticum_A41_bc85__testmultiplegenomes.RAST.CDS.4123 or Carnobacterium_maltaromaticum_A41_bc85__testmultiplegenomes.RAST.CDS.223 or Carnobacterium_maltaromaticum_A41_bc85__testmultiplegenomes.RAST.CDS.4125 or Carnobacterium_maltaromaticum_A41_bc85__testmultiplegenomes.RAST.CDS.224 or Carnobacterium_maltaromaticum_A41_bc85__testmultiplegenomes.RAST.CDS.4124

52. Adenosine aminohydrolase, EC 3.5.4.4
   H2O + H+ + Adenosine => NH3 + Inosine  (cytosol_0)
   Genes: Carnobacterium_maltaromaticum_A41_bc85__testmultiplegenomes.RAST.CDS.390 or Carnobacterium_maltaromaticum_A41_bc85__testmultiplegenomes.RAST.CDS.391

53. ADPribose ribophosphohydrolase, EC 3.6.1.-, 3.6.1.13, 3.6.1.21
   H2O + ADPribose => AMP + 2 H+ + ribose-5-phosphate  (cytosol_0)
   Genes: Carnobacterium_maltaromaticum_A41_bc85__testmultiplegenomes.RAST.CDS.1445

54. 2 Deoxyadenosine 5 diphosphate oxidized thioredoxin 2 oxidoreductase, EC 1.17.4.1
   ADP + trdrd => H2O + dADP + trdox  (cytosol_0)
   Genes: (Carnobacterium_maltaromaticum_A41_bc85__testmultiplegenomes.RAST.CDS.3921 or Carnobacterium_maltaromaticum_A41_bc85__testmultiplegenomes.RAST.CDS.3922) and Carnobacterium_maltaromaticum_A41_bc85__testmultiplegenomes.RAST.CDS.3920 and Carnobacterium_maltaromaticum_A41_bc85__testmultiplegenomes.RAST.CDS.3923

55. GTP pyruvate 2 O phosphotransferase, EC 2.7.1.40
   Pyruvate + GTP => GDP + Phosphoenolpyruvate + H+  (cytosol_0)
   Genes: Carnobacterium_maltaromaticum_A41_bc85__testmultiplegenomes.RAST.CDS.1798 or Carnobacterium_maltaromaticum_A41_bc85__testmultiplegenomes.RAST.CDS.1797

56. ATP GTP 3 diphosphotransferase, EC 2.7.6.5
   ATP + GTP => AMP + 2 H+ + Guanosine 5'-triphosphate,3'-diphosphate  (cytosol_0)
   Genes: (Carnobacterium_maltaromaticum_A41_bc85__testmultiplegenomes.RAST.CDS.2116 or Carnobacterium_maltaromaticum_A41_bc85__testmultiplegenomes.RAST.CDS.2118 or Carnobacterium_maltaromaticum_A41_bc85__testmultiplegenomes.RAST.CDS.2117) or Carnobacterium_maltaromaticum_A41_bc85__testmultiplegenomes.RAST.CDS.2752

57. ATP diphosphate lyase cyclizing 3 5 cyclic AMP forming, EC 4.6.1.1
   ATP => PPi + H+ + cAMP  (cytosol_0)
   Genes: Carnobacterium_maltaromaticum_A41_bc85__testmultiplegenomes.RAST.CDS.2753

58. 2',3'-Cyclic AMP 3'-nucleotidohydrolase, EC 3.1.4.16
   H2O + 2',3'-Cyclic AMP => H+ + 3'-AMP  (cytosol_0)
   Genes: Carnobacterium_maltaromaticum_A41_bc85__testmultiplegenomes.RAST.CDS.645 or Carnobacterium_maltaromaticum_A41_bc85__testmultiplegenomes.RAST.CDS.2642

59. 2',3'-Cyclic GMP 3'-nucleotidohydrolase, EC 3.1.4.16
   H2O + 2',3'-Cyclic GMP => H+ + Gp  (cytosol_0)
   Genes: Carnobacterium_maltaromaticum_A41_bc85__testmultiplegenomes.RAST.CDS.645 or Carnobacterium_maltaromaticum_A41_bc85__testmultiplegenomes.RAST.CDS.2642

60. GTP phosphohydrolase (vesicle-releasing), EC 3.6.1.15, 3.6.1.5, 3.6.5.1
   H2O + GTP => Phosphate + GDP + H+  (cytosol_0)
   Genes: Carnobacterium_maltaromaticum_A41_bc85__testmultiplegenomes.RAST.CDS.1740

61. GTP diphosphohydrolase diphosphate forming, EC 3.6.1.19, 3.6.1.8
   H2O + GTP => PPi + 2 H+ + GMP  (cytosol_0)
   Genes: Carnobacterium_maltaromaticum_A41_bc85__testmultiplegenomes.RAST.CDS.579

62. 2 Deoxyguanosine 5 diphosphate oxidized thioredoxin 2 oxidoreductase, EC 1.17.4.1
   GDP + trdrd => H2O + dGDP + trdox  (cytosol_0)
   Genes: ((Carnobacterium_maltaromaticum_A41_bc85__testmultiplegenomes.RAST.CDS.3922 or Carnobacterium_maltaromaticum_A41_bc85__testmultiplegenomes.RAST.CDS.3921) and Carnobacterium_maltaromaticum_A41_bc85__testmultiplegenomes.RAST.CDS.3920 and Carnobacterium_maltaromaticum_A41_bc85__testmultiplegenomes.RAST.CDS.3923) or (Carnobacterium_maltaromaticum_A41_bc85__testmultiplegenomes.RAST.CDS.2762 or Carnobacterium_maltaromaticum_A41_bc85__testmultiplegenomes.RAST.CDS.2589)

63. ATP:carbamate phosphotransferase, EC 2.7.2.2
   ATP + CO2 + NH3 <=> ADP + 2 H+ + Carbamoylphosphate  (cytosol_0)
   Genes: Carnobacterium_maltaromaticum_A41_bc85__testmultiplegenomes.RAST.CDS.2024 or Carnobacterium_maltaromaticum_A41_bc85__testmultiplegenomes.RAST.CDS.336 or Carnobacterium_maltaromaticum_A41_bc85__testmultiplegenomes.RAST.CDS.2023

64. ATP diphosphohydrolase diphosphate forming, EC 3.6.1.8
   H2O + ATP => PPi + AMP + 2 H+  (cytosol_0)
   Genes: Carnobacterium_maltaromaticum_A41_bc85__testmultiplegenomes.RAST.CDS.579

65. 2'-Deoxyinosine-5'-triphosphate pyrophosphohydrolase, EC 3.6.1.-, 3.6.1.19
   H2O + dITP => PPi + 2 H+ + dIMP  (cytosol_0)
   Genes: Carnobacterium_maltaromaticum_A41_bc85__testmultiplegenomes.RAST.CDS.2572

66. 2 Deoxyadenosine 5 triphosphate oxydized thioredoxin 2 oxidoreductase, EC 1.17.4.2
   ATP + trdrd => H2O + dATP + trdox  (cytosol_0)
   Genes: Carnobacterium_maltaromaticum_A41_bc85__testmultiplegenomes.RAST.CDS.1375

67. (S)(+)-Allantoin amidohydrolase, EC 3.5.2.5
   H2O + (S)-(+)-allantoin => H+ + Allantoate  (cytosol_0)
   Genes: Carnobacterium_maltaromaticum_A41_bc85__testmultiplegenomes.RAST.CDS.232 or Carnobacterium_maltaromaticum_A41_bc85__testmultiplegenomes.RAST.CDS.231

68. allantoate amidinohydrolase (decarboxylating), EC 3.5.3.9
   H2O + 2 H+ + Allantoate => CO2 + NH3 + Ureidoglycine  (cytosol_0)
   Genes: Carnobacterium_maltaromaticum_A41_bc85__testmultiplegenomes.RAST.CDS.2035

69. Ureidoglycine aminohydrolase, EC 3.5.3.-, 3.5.3.26
   H2O + Ureidoglycine <=> NH3 + Ureidoglycolate  (cytosol_0)
   Genes: Carnobacterium_maltaromaticum_A41_bc85__testmultiplegenomes.RAST.CDS.2035

70. (S)-Ureidoglycolate:NADP+ oxidoreductase, EC 1.1.1.154
   NADP + Ureidoglycolate <=> NADPH + H+ + Oxalurate  (cytosol_0)
   Genes: Carnobacterium_maltaromaticum_A41_bc85__testmultiplegenomes.RAST.CDS.2030 or Carnobacterium_maltaromaticum_A41_bc85__testmultiplegenomes.RAST.CDS.2031 or Carnobacterium_maltaromaticum_A41_bc85__testmultiplegenomes.RAST.CDS.2029

71. (S)-Ureidoglycolate:NAD+ oxidoreductase, EC 1.1.1.154, 1.1.1.350
   NAD + Ureidoglycolate <=> NADH + H+ + Oxalurate  (cytosol_0)
   Genes: Carnobacterium_maltaromaticum_A41_bc85__testmultiplegenomes.RAST.CDS.2029 or Carnobacterium_maltaromaticum_A41_bc85__testmultiplegenomes.RAST.CDS.2030 or Carnobacterium_maltaromaticum_A41_bc85__testmultiplegenomes.RAST.CDS.2031

72. ATP GDP phosphotransferase, EC 2.7.4.6
   ATP + GDP => GTP + ADP  (cytosol_0)
   Genes: unknown gene

73. ATP:deoxyadenosine 5'-phosphotransferase, EC 2.7.1.76
   ATP + Deoxyadenosine => ADP + H+ + dAMP  (cytosol_0)
   Genes: Carnobacterium_maltaromaticum_A41_bc85__testmultiplegenomes.RAST.CDS.2878 and Carnobacterium_maltaromaticum_A41_bc85__testmultiplegenomes.RAST.CDS.2878

74. 2'-Deoxyadenosine 5'-monophosphate phosphohydrolase, EC 3.1.3.5
   H2O + dAMP => Phosphate + Deoxyadenosine  (cytosol_0)
   Genes: Carnobacterium_maltaromaticum_A41_bc85__testmultiplegenomes.RAST.CDS.4123 or Carnobacterium_maltaromaticum_A41_bc85__testmultiplegenomes.RAST.CDS.223 or Carnobacterium_maltaromaticum_A41_bc85__testmultiplegenomes.RAST.CDS.4125 or Carnobacterium_maltaromaticum_A41_bc85__testmultiplegenomes.RAST.CDS.224 or Carnobacterium_maltaromaticum_A41_bc85__testmultiplegenomes.RAST.CDS.4124

75. Deoxyadenosine aminohydrolase, EC 3.5.4.4
   H2O + H+ + Deoxyadenosine => NH3 + Deoxyinosine  (cytosol_0)
   Genes: Carnobacterium_maltaromaticum_A41_bc85__testmultiplegenomes.RAST.CDS.390 or Carnobacterium_maltaromaticum_A41_bc85__testmultiplegenomes.RAST.CDS.391

Genes: Carnobacterium_maltaromaticum_A41_bc85__testmultiplegenomes.RAST.CDS.3980, Carnobacterium_maltaromaticum_A41_bc85__testmultiplegenomes.RAST.CDS.3981, Carnobacterium_maltaromaticum_A41_bc85__testmultiplegenomes.RAST.CDS.73, Carnobacterium_maltaromaticum_A41_bc85__testmultiplegenomes.RAST.CDS.584, Carnobacterium_maltaromaticum_A41_bc85__testmultiplegenomes.RAST.CDS.1807, Carnobacterium_maltaromaticum_A41_bc85__testmultiplegenomes.RAST.CDS.1893, Carnobacterium_maltaromaticum_A41_bc85__testmultiplegenomes.RAST.CDS.3213, Carnobacterium_maltaromaticum_A41_bc85__testmultiplegenomes.RAST.CDS.1039, Carnobacterium_maltaromaticum_A41_bc85__testmultiplegenomes.RAST.CDS.2301, Carnobacterium_maltaromaticum_A41_bc85__testmultiplegenomes.RAST.CDS.2572, Carnobacterium_maltaromaticum_A41_bc85__testmultiplegenomes.RAST.CDS.2117, Carnobacterium_maltaromaticum_A41_bc85__testmultiplegenomes.RAST.CDS.2116, Carnobacterium_maltaromaticum_A41_bc85__testmultiplegenomes.RAST.CDS.2118, Carnobacterium_maltaromaticum_A41_bc85__testmultiplegenomes.RAST.CDS.4085, Carnobacterium_maltaromaticum_A41_bc85__testmultiplegenomes.RAST.CDS.223, Carnobacterium_maltaromaticum_A41_bc85__testmultiplegenomes.RAST.CDS.4123, Carnobacterium_maltaromaticum_A41_bc85__testmultiplegenomes.RAST.CDS.4124, Carnobacterium_maltaromaticum_A41_bc85__testmultiplegenomes.RAST.CDS.224, Carnobacterium_maltaromaticum_A41_bc85__testmultiplegenomes.RAST.CDS.4125, Carnobacterium_maltaromaticum_A41_bc85__testmultiplegenomes.RAST.CDS.1797, Carnobacterium_maltaromaticum_A41_bc85__testmultiplegenomes.RAST.CDS.1798, Carnobacterium_maltaromaticum_A41_bc85__testmultiplegenomes.RAST.CDS.3082, Carnobacterium_maltaromaticum_A41_bc85__testmultiplegenomes.RAST.CDS.3083, Carnobacterium_maltaromaticum_A41_bc85__testmultiplegenomes.RAST.CDS.3338, Carnobacterium_maltaromaticum_A41_bc85__testmultiplegenomes.RAST.CDS.1375, Carnobacterium_maltaromaticum_A41_bc85__testmultiplegenomes.RAST.CDS.2030, Carnobacterium_maltaromaticum_A41_bc85__testmultiplegenomes.RAST.CDS.2031, Carnobacterium_maltaromaticum_A41_bc85__testmultiplegenomes.RAST.CDS.2029, Carnobacterium_maltaromaticum_A41_bc85__testmultiplegenomes.RAST.CDS.2878, Carnobacterium_maltaromaticum_A41_bc85__testmultiplegenomes.RAST.CDS.1538, Carnobacterium_maltaromaticum_A41_bc85__testmultiplegenomes.RAST.CDS.1539, Carnobacterium_maltaromaticum_A41_bc85__testmultiplegenomes.RAST.CDS.2957, Carnobacterium_maltaromaticum_A41_bc85__testmultiplegenomes.RAST.CDS.2958, Carnobacterium_maltaromaticum_A41_bc85__testmultiplegenomes.RAST.CDS.30, Carnobacterium_maltaromaticum_A41_bc85__testmultiplegenomes.RAST.CDS.29, Carnobacterium_maltaromaticum_A41_bc85__testmultiplegenomes.RAST.CDS.1262, Carnobacterium_maltaromaticum_A41_bc85__testmultiplegenomes.RAST.CDS.3266, Carnobacterium_maltaromaticum_A41_bc85__testmultiplegenomes.RAST.CDS.1728, Carnobacterium_maltaromaticum_A41_bc85__testmultiplegenomes.RAST.CDS.2964, Carnobacterium_maltaromaticum_A41_bc85__testmultiplegenomes.RAST.CDS.1031, Carnobacterium_maltaromaticum_A41_bc85__testmultiplegenomes.RAST.CDS.2953, Carnobacterium_maltaromaticum_A41_bc85__testmultiplegenomes.RAST.CDS.2954, Carnobacterium_maltaromaticum_A41_bc85__testmultiplegenomes.RAST.CDS.1036, Carnobacterium_maltaromaticum_A41_bc85__testmultiplegenomes.RAST.CDS.1445, Carnobacterium_maltaromaticum_A41_bc85__testmultiplegenomes.RAST.CDS.2035, Carnobacterium_maltaromaticum_A41_bc85__testmultiplegenomes.RAST.CDS.2952, Carnobacterium_maltaromaticum_A41_bc85__testmultiplegenomes.RAST.CDS.3921, Carnobacterium_maltaromaticum_A41_bc85__testmultiplegenomes.RAST.CDS.3922, Carnobacterium_maltaromaticum_A41_bc85__testmultiplegenomes.RAST.CDS.3920, Carnobacterium_maltaromaticum_A41_bc85__testmultiplegenomes.RAST.CDS.3923, Carnobacterium_maltaromaticum_A41_bc85__testmultiplegenomes.RAST.CDS.2752, Carnobacterium_maltaromaticum_A41_bc85__testmultiplegenomes.RAST.CDS.2753, Carnobacterium_maltaromaticum_A41_bc85__testmultiplegenomes.RAST.CDS.2956, Carnobacterium_maltaromaticum_A41_bc85__testmultiplegenomes.RAST.CDS.645, Carnobacterium_maltaromaticum_A41_bc85__testmultiplegenomes.RAST.CDS.2642, Carnobacterium_maltaromaticum_A41_bc85__testmultiplegenomes.RAST.CDS.236, Carnobacterium_maltaromaticum_A41_bc85__testmultiplegenomes.RAST.CDS.237, Carnobacterium_maltaromaticum_A41_bc85__testmultiplegenomes.RAST.CDS.1740, Carnobacterium_maltaromaticum_A41_bc85__testmultiplegenomes.RAST.CDS.579, Carnobacterium_maltaromaticum_A41_bc85__testmultiplegenomes.RAST.CDS.2962, Carnobacterium_maltaromaticum_A41_bc85__testmultiplegenomes.RAST.CDS.2963, Carnobacterium_maltaromaticum_A41_bc85__testmultiplegenomes.RAST.CDS.2960, Carnobacterium_maltaromaticum_A41_bc85__testmultiplegenomes.RAST.CDS.2961, Carnobacterium_maltaromaticum_A41_bc85__testmultiplegenomes.RAST.CDS.2959, Carnobacterium_maltaromaticum_A41_bc85__testmultiplegenomes.RAST.CDS.2762, Carnobacterium_maltaromaticum_A41_bc85__testmultiplegenomes.RAST.CDS.2589, Carnobacterium_maltaromaticum_A41_bc85__testmultiplegenomes.RAST.CDS.2024, Carnobacterium_maltaromaticum_A41_bc85__testmultiplegenomes.RAST.CDS.336, Carnobacterium_maltaromaticum_A41_bc85__testmultiplegenomes.RAST.CDS.2023, Carnobacterium_maltaromaticum_A41_bc85__testmultiplegenomes.RAST.CDS.1038, Carnobacterium_maltaromaticum_A41_bc85__testmultiplegenomes.RAST.CDS.1037, Carnobacterium_maltaromaticum_A41_bc85__testmultiplegenomes.RAST.CDS.2955, Carnobacterium_maltaromaticum_A41_bc85__testmultiplegenomes.RAST.CDS.390, Carnobacterium_maltaromaticum_A41_bc85__testmultiplegenomes.RAST.CDS.391, Carnobacterium_maltaromaticum_A41_bc85__testmultiplegenomes.RAST.CDS.232, Carnobacterium_maltaromaticum_A41_bc85__testmultiplegenomes.RAST.CDS.231

Subsystem: Purine metabolism